Fatty acid metabolism - Wohlfahrtiimonas chitiniclastica
KEGG pathway wcn01212
Organism: Wohlfahrtiimonas chitiniclastica (Prokaryotes > Bacteria > other Gammaproteobacteria > Wohlfahrtiimonas)
The steps and any description are KEGG's general ones. This genome's genes are matched to them by orthology.
Class: Pathway map

## Fatty acid biosynthesis, elongation (module M00083, complete in this genome)
1) Acetyl-[acyl-carrier protein] + Malonyl-[acyl-carrier protein] => Acetoacetyl-[acp]. Acetyl-[acyl-carrier protein] + Malonyl-[acyl-carrier protein] <=> Acetoacetyl-[acp] + CO2 + Acyl-carrier protein (R04355, EC 2.3.1.179, 2.3.1.41). Catalysed by 3-oxoacyl-[acyl-carrier-protein] synthase I: PE074_04155, fabB (PE074_04715); 3-oxoacyl-[acyl-carrier-protein] synthase II: fabF (PE074_00555), PE074_04140.
2) Acetoacetyl-[acp] => (3R)-3-Hydroxybutanoyl-[acyl-carrier protein]. (3R)-3-Hydroxybutanoyl-[acyl-carrier protein] + NADP+ <=> Acetoacetyl-[acp] + NADPH + H+ (R04533, EC 1.1.1.100). Catalysed by 3-oxoacyl-[acyl-carrier protein] reductase: fabG (PE074_00565), PE074_04145, fabG (PE074_09625).
3) (3R)-3-Hydroxybutanoyl-[acyl-carrier protein] => But-2-enoyl-[acyl-carrier protein]. (3R)-3-Hydroxybutanoyl-[acyl-carrier protein] <=> But-2-enoyl-[acyl-carrier protein] + H2O (R04428, EC 4.2.1.59). Catalysed by 3-hydroxyacyl-[acyl-carrier protein] dehydratase / trans-2-decenoyl-[acyl-carrier protein] isomerase: fabA (PE074_04720); 3-hydroxyacyl-[acyl-carrier-protein] dehydratase: fabZ (PE074_06770).
4) But-2-enoyl-[acyl-carrier protein] => Butyryl-[acp]. Butyryl-[acp] + NAD+ <=> But-2-enoyl-[acyl-carrier protein] + NADH + H+ (R04429, EC 1.3.1.9). Catalysed by enoyl-[acyl-carrier protein] reductase / trans-2-enoyl-CoA reductase (NAD+): PE074_00235.
5) Butyryl-[acp] + Malonyl-[acyl-carrier protein] => 3-Oxohexanoyl-[acp]. Butyryl-[acp] + Malonyl-[acyl-carrier protein] <=> 3-Oxohexanoyl-[acp] + CO2 + Acyl-carrier protein (R04952, EC 2.3.1.179, 2.3.1.41). Catalysed by 3-oxoacyl-[acyl-carrier-protein] synthase I: PE074_04155, fabB; 3-oxoacyl-[acyl-carrier-protein] synthase II: fabF, PE074_04140.
6) 3-Oxohexanoyl-[acp] => (3R)-3-Hydroxyhexanoyl-[acyl-carrier protein]. (3R)-3-Hydroxyhexanoyl-[acyl-carrier protein] + NADP+ <=> 3-Oxohexanoyl-[acp] + NADPH + H+ (R04953, EC 1.1.1.100). Catalysed by 3-oxoacyl-[acyl-carrier protein] reductase: fabG, PE074_04145.
7) (3R)-3-Hydroxyhexanoyl-[acyl-carrier protein] => trans-Hex-2-enoyl-[acp]. (3R)-3-Hydroxyhexanoyl-[acyl-carrier protein] <=> trans-Hex-2-enoyl-[acp] + H2O (R04954, EC 4.2.1.59). Catalysed by 3-hydroxyacyl-[acyl-carrier protein] dehydratase / trans-2-decenoyl-[acyl-carrier protein] isomerase: fabA; 3-hydroxyacyl-[acyl-carrier-protein] dehydratase: fabZ.
8) trans-Hex-2-enoyl-[acp] => Hexanoyl-[acp]. Hexanoyl-[acp] + NAD+ <=> trans-Hex-2-enoyl-[acp] + NADH + H+ (R04955, EC 1.3.1.9). Catalysed by enoyl-[acyl-carrier protein] reductase / trans-2-enoyl-CoA reductase (NAD+): PE074_00235.
9) Hexanoyl-[acp] + Malonyl-[acyl-carrier protein] => 3-Oxooctanoyl-[acp]. Hexanoyl-[acp] + Malonyl-[acyl-carrier protein] <=> 3-Oxooctanoyl-[acp] + CO2 + Acyl-carrier protein (R04957, EC 2.3.1.179, 2.3.1.41). Catalysed by 3-oxoacyl-[acyl-carrier-protein] synthase I: PE074_04155, fabB; 3-oxoacyl-[acyl-carrier-protein] synthase II: fabF, PE074_04140.
10) 3-Oxooctanoyl-[acp] => (3R)-3-Hydroxyoctanoyl-[acyl-carrier protein]. (3R)-3-Hydroxyoctanoyl-[acyl-carrier protein] + NADP+ <=> 3-Oxooctanoyl-[acp] + NADPH + H+ (R04536, EC 1.1.1.100). Catalysed by 3-oxoacyl-[acyl-carrier protein] reductase: fabG, PE074_04145.
11) (3R)-3-Hydroxyoctanoyl-[acyl-carrier protein] => trans-Oct-2-enoyl-[acp]. (3R)-3-Hydroxyoctanoyl-[acyl-carrier protein] <=> trans-Oct-2-enoyl-[acp] + H2O (R04537, EC 4.2.1.59). Catalysed by 3-hydroxyacyl-[acyl-carrier protein] dehydratase / trans-2-decenoyl-[acyl-carrier protein] isomerase: fabA; 3-hydroxyacyl-[acyl-carrier-protein] dehydratase: fabZ.
12) trans-Oct-2-enoyl-[acp] => Octanoyl-[acp]. Octanoyl-[acp] + NAD+ <=> trans-Oct-2-enoyl-[acp] + NADH + H+ (R04958, EC 1.3.1.9). Catalysed by enoyl-[acyl-carrier protein] reductase / trans-2-enoyl-CoA reductase (NAD+): PE074_00235.
13) Octanoyl-[acp] + Malonyl-[acyl-carrier protein] => 3-Oxodecanoyl-[acp]. Octanoyl-[acp] + Malonyl-[acyl-carrier protein] <=> 3-Oxodecanoyl-[acp] + CO2 + Acyl-carrier protein (R04960, EC 2.3.1.179, 2.3.1.41). Catalysed by 3-oxoacyl-[acyl-carrier-protein] synthase I: PE074_04155, fabB; 3-oxoacyl-[acyl-carrier-protein] synthase II: fabF, PE074_04140.
14) 3-Oxodecanoyl-[acp] => (3R)-3-Hydroxydecanoyl-[acyl-carrier protein]. (3R)-3-Hydroxydecanoyl-[acyl-carrier protein] + NADP+ <=> 3-Oxodecanoyl-[acp] + NADPH (R04534, EC 1.1.1.100). Catalysed by 3-oxoacyl-[acyl-carrier protein] reductase: fabG, PE074_04145.
15) (3R)-3-Hydroxydecanoyl-[acyl-carrier protein] => trans-Dec-2-enoyl-[acp]. (3R)-3-Hydroxydecanoyl-[acyl-carrier protein] <=> trans-Dec-2-enoyl-[acp] + H2O (R04535, EC 4.2.1.59). Catalysed by 3-hydroxyacyl-[acyl-carrier protein] dehydratase / trans-2-decenoyl-[acyl-carrier protein] isomerase: fabA; 3-hydroxyacyl-[acyl-carrier-protein] dehydratase: fabZ.
16) trans-Dec-2-enoyl-[acp] => Decanoyl-[acp]. Decanoyl-[acp] + NAD+ <=> trans-Dec-2-enoyl-[acp] + NADH + H+ (R04961, EC 1.3.1.9). Catalysed by enoyl-[acyl-carrier protein] reductase / trans-2-enoyl-CoA reductase (NAD+): PE074_00235.
17) Decanoyl-[acp] + Malonyl-[acyl-carrier protein] => 3-Oxododecanoyl-[acp]. Decanoyl-[acp] + Malonyl-[acyl-carrier protein] <=> 3-Oxododecanoyl-[acp] + CO2 + Acyl-carrier protein (R04963, EC 2.3.1.179, 2.3.1.41). Catalysed by 3-oxoacyl-[acyl-carrier-protein] synthase I: PE074_04155, fabB; 3-oxoacyl-[acyl-carrier-protein] synthase II: fabF, PE074_04140.
18) 3-Oxododecanoyl-[acp] => (3R)-3-Hydroxydodecanoyl-[acyl-carrier protein]. (3R)-3-Hydroxydodecanoyl-[acyl-carrier protein] + NADP+ <=> 3-Oxododecanoyl-[acp] + NADPH + H+ (R04964, EC 1.1.1.100). Catalysed by 3-oxoacyl-[acyl-carrier protein] reductase: fabG, PE074_04145.
19) (3R)-3-Hydroxydodecanoyl-[acyl-carrier protein] => trans-Dodec-2-enoyl-[acp]. (3R)-3-Hydroxydodecanoyl-[acyl-carrier protein] <=> trans-Dodec-2-enoyl-[acp] + H2O (R04965, EC 4.2.1.59). Catalysed by 3-hydroxyacyl-[acyl-carrier protein] dehydratase / trans-2-decenoyl-[acyl-carrier protein] isomerase: fabA; 3-hydroxyacyl-[acyl-carrier-protein] dehydratase: fabZ.
20) trans-Dodec-2-enoyl-[acp] => Dodecanoyl-[acyl-carrier protein]. Dodecanoyl-[acyl-carrier protein] + NAD+ <=> trans-Dodec-2-enoyl-[acp] + NADH + H+ (R04724, EC 1.3.1.9). Catalysed by enoyl-[acyl-carrier protein] reductase / trans-2-enoyl-CoA reductase (NAD+): PE074_00235.
21) Dodecanoyl-[acyl-carrier protein] + Malonyl-[acyl-carrier protein] => 3-Oxotetradecanoyl-[acp]. Dodecanoyl-[acyl-carrier protein] + Malonyl-[acyl-carrier protein] <=> 3-Oxotetradecanoyl-[acp] + CO2 + Acyl-carrier protein (R04726, EC 2.3.1.179, 2.3.1.41). Catalysed by 3-oxoacyl-[acyl-carrier-protein] synthase I: PE074_04155, fabB; 3-oxoacyl-[acyl-carrier-protein] synthase II: fabF, PE074_04140.
22) 3-Oxotetradecanoyl-[acp] => (3R)-3-Hydroxytetradecanoyl-[acyl-carrier protein]. (3R)-3-Hydroxytetradecanoyl-[acyl-carrier protein] + NADP+ <=> 3-Oxotetradecanoyl-[acp] + NADPH + H+ (R04566, EC 1.1.1.100). Catalysed by 3-oxoacyl-[acyl-carrier protein] reductase: fabG, PE074_04145.
23) (3R)-3-Hydroxytetradecanoyl-[acyl-carrier protein] => trans-Tetradec-2-enoyl-[acp]. (3R)-3-Hydroxytetradecanoyl-[acyl-carrier protein] <=> trans-Tetradec-2-enoyl-[acp] + H2O (R04568, EC 4.2.1.59). Catalysed by 3-hydroxyacyl-[acyl-carrier protein] dehydratase / trans-2-decenoyl-[acyl-carrier protein] isomerase: fabA; 3-hydroxyacyl-[acyl-carrier-protein] dehydratase: fabZ.
24) trans-Tetradec-2-enoyl-[acp] => Tetradecanoyl-[acp]. Tetradecanoyl-[acp] + NAD+ <=> trans-Tetradec-2-enoyl-[acp] + NADH + H+ (R04966, EC 1.3.1.9). Catalysed by enoyl-[acyl-carrier protein] reductase / trans-2-enoyl-CoA reductase (NAD+): PE074_00235.
25) Tetradecanoyl-[acp] + Malonyl-[acyl-carrier protein] => 3-Oxohexadecanoyl-[acp]. Tetradecanoyl-[acp] + Malonyl-[acyl-carrier protein] <=> 3-Oxohexadecanoyl-[acp] + CO2 + Acyl-carrier protein (R04968, EC 2.3.1.179, 2.3.1.41). Catalysed by 3-oxoacyl-[acyl-carrier-protein] synthase I: PE074_04155, fabB; 3-oxoacyl-[acyl-carrier-protein] synthase II: fabF, PE074_04140.
26) 3-Oxohexadecanoyl-[acp] => (3R)-3-Hydroxypalmitoyl-[acyl-carrier protein]. (3R)-3-Hydroxypalmitoyl-[acyl-carrier protein] + NADP+ <=> 3-Oxohexadecanoyl-[acp] + NADPH + H+ (R04543, EC 1.1.1.100). Catalysed by 3-oxoacyl-[acyl-carrier protein] reductase: fabG, PE074_04145.
27) (3R)-3-Hydroxypalmitoyl-[acyl-carrier protein] => trans-Hexadec-2-enoyl-[acp]. (3R)-3-Hydroxypalmitoyl-[acyl-carrier protein] <=> trans-Hexadec-2-enoyl-[acp] + H2O (R04544, EC 4.2.1.59). Catalysed by 3-hydroxyacyl-[acyl-carrier protein] dehydratase / trans-2-decenoyl-[acyl-carrier protein] isomerase: fabA; 3-hydroxyacyl-[acyl-carrier-protein] dehydratase: fabZ.
28) trans-Hexadec-2-enoyl-[acp] => Hexadecanoyl-[acp]. Hexadecanoyl-[acp] + NAD+ <=> trans-Hexadec-2-enoyl-[acp] + NADH + H+ (R04969, EC 1.3.1.9). Catalysed by enoyl-[acyl-carrier protein] reductase / trans-2-enoyl-CoA reductase (NAD+): PE074_00235.

## Fatty acid biosynthesis, initiation (module M00082, complete in this genome)
1) Acetyl-CoA => Malonyl-CoA. ATP + Acetyl-CoA + HCO3- <=> ADP + Orthophosphate + Malonyl-CoA (R00742, EC 6.4.1.2). Catalysed by acetyl-CoA carboxylase, biotin carboxylase subunit: accC (PE074_09680); acetyl-CoA carboxylase carboxyl transferase subunit alpha: PE074_06240; acetyl-CoA carboxylase carboxyl transferase subunit beta: accD (PE074_09705); acetyl-CoA carboxylase biotin carboxyl carrier protein: accB (PE074_09675).
2) Malonyl-CoA => Malonyl-[acyl-carrier protein]. Malonyl-CoA + Acyl-carrier protein <=> CoA + Malonyl-[acyl-carrier protein] (R01626, EC 2.3.1.39). Catalysed by [acyl-carrier-protein] S-malonyltransferase: fabD (PE074_01460).
3) From the substrate of step 1: Acetyl-CoA => Acetyl-[acyl-carrier protein]. Reaction R01624. No gene is listed for this step.
4) Acetyl-[acyl-carrier protein] + Malonyl-[acyl-carrier protein] => Acetoacetyl-[acp]. Reaction R04355 (PE074_04155, fabB, fabF, PE074_04140), as in step 1 of module M00083.
- Alternative to steps 3-4: Acetyl-CoA + Malonyl-[acyl-carrier protein] => Acetoacetyl-[acp]. Acetyl-CoA + Malonyl-[acyl-carrier protein] <=> Acetoacetyl-[acp] + CoA + CO2 (R10707, EC 2.3.1.180). Catalysed by 3-oxoacyl-[acyl-carrier-protein] synthase III: PE074_01465.

## Further reactions
- Hexadecanoyl-[acp] => 3-Oxostearoyl-[acp]. Hexadecanoyl-[acp] + Malonyl-[acyl-carrier protein] <=> 3-Oxostearoyl-[acp] + Acyl-carrier protein + CO2 (R07762, EC 2.3.1.179, 2.3.1.41). Catalysed by 3-oxoacyl-[acyl-carrier-protein] synthase I: PE074_04155, fabB; 3-oxoacyl-[acyl-carrier-protein] synthase II: fabF, PE074_04140.
- 3-Oxostearoyl-[acp] => (3R)-3-Hydroxyoctadecanoyl-[acyl-carrier protein]. 3-Oxostearoyl-[acp] + NADPH + H+ <=> (3R)-3-Hydroxyoctadecanoyl-[acyl-carrier protein] + NADP+ (R07763, EC 1.1.1.100). Catalysed by 3-oxoacyl-[acyl-carrier protein] reductase: fabG, PE074_04145.
- (3R)-3-Hydroxyoctadecanoyl-[acyl-carrier protein] => (2E)-Octadecenoyl-[acp]. (3R)-3-Hydroxyoctadecanoyl-[acyl-carrier protein] <=> (2E)-Octadecenoyl-[acp] + H2O (R07764, EC 2.3.1.-, 4.2.1.-). Catalysed by 3-hydroxyacyl-[acyl-carrier-protein] dehydratase: fabZ.

## Modules complete in this genome
- Fatty acid biosynthesis, initiation (M00082)
- Fatty acid biosynthesis, elongation (M00083)

## Related pathways
- Citrate cycle (TCA cycle)
